A KEGG organism pathway
Organism: Pseudomonas putida DOT-T1E (Prokaryotes > Bacteria > other Gammaproteobacteria > Pseudomonas)
Genes are placed on KEGG's reference pathway by orthology. The organism may not use every step.

Reaction sequence 1:
Step 1: Pyruvate => (S)-2-Acetolactate. (S)-2-Acetolactate + CO2 <=> 2 Pyruvate (R00226, EC 2.2.1.6). Catalysed by acetolactate synthase I/II/III large subunit: ilvB (T1E_0251), ilvI (T1E_2130), ilvG (T1E_4866), T1E_5412; acetolactate synthase I/III small subunit: ilvH (T1E_2131).
Step 2: (S)-2-Acetolactate <=> 3-Hydroxy-3-methyl-2-oxobutanoic acid (R05071, EC 1.1.1.86). Catalysed by ketol-acid reductoisomerase: ilvC (T1E_2132).
Step 3: 3-Hydroxy-3-methyl-2-oxobutanoic acid => (R)-2,3-Dihydroxy-3-methylbutanoate. (R)-2,3-Dihydroxy-3-methylbutanoate + NADP+ <=> 3-Hydroxy-3-methyl-2-oxobutanoic acid + NADPH + H+ (R04440, EC 1.1.1.86). Catalysed by ketol-acid reductoisomerase: ilvC.
  Alternative to steps 2-3: (S)-2-Acetolactate => (R)-2,3-Dihydroxy-3-methylbutanoate. (R)-2,3-Dihydroxy-3-methylbutanoate + NADP+ <=> (S)-2-Acetolactate + NADPH + H+ (R04439, EC 1.1.1.86). Catalysed by ketol-acid reductoisomerase: ilvC.
Step 4: (R)-2,3-Dihydroxy-3-methylbutanoate => 3-Methyl-2-oxobutanoic acid. (R)-2,3-Dihydroxy-3-methylbutanoate <=> 3-Methyl-2-oxobutanoic acid + H2O (R04441, EC 4.2.1.9). Catalysed by dihydroxy-acid dehydratase: ilvD (T1E_4689).
Step 5: 3-Methyl-2-oxobutanoic acid <=> L-Valine. L-Valine + 2-Oxoglutarate <=> 3-Methyl-2-oxobutanoic acid + L-Glutamate (R01214, EC 2.6.1.42). Catalysed by branched-chain amino acid aminotransferase: ilvE (T1E_1708).
Step 6: New starting compound: 2-Oxobutanoate => (S)-2-Aceto-2-hydroxybutanoate. Pyruvate + 2-Oxobutanoate <=> (S)-2-Aceto-2-hydroxybutanoate + CO2 (R08648, EC 2.2.1.6). Catalysed by acetolactate synthase I/II/III large subunit: ilvB, ilvI, ilvG, T1E_5412; acetolactate synthase I/III small subunit: ilvH.
Step 7: (S)-2-Aceto-2-hydroxybutanoate <=> (R)-3-Hydroxy-3-methyl-2-oxopentanoate (R05069, EC 1.1.1.86). Catalysed by ketol-acid reductoisomerase: ilvC.
Step 8: (R)-3-Hydroxy-3-methyl-2-oxopentanoate => (R)-2,3-Dihydroxy-3-methylpentanoate. (R)-2,3-Dihydroxy-3-methylpentanoate + NADP+ <=> (R)-3-Hydroxy-3-methyl-2-oxopentanoate + NADPH + H+ (R05068, EC 1.1.1.86). Catalysed by ketol-acid reductoisomerase: ilvC.
Step 9: (R)-2,3-Dihydroxy-3-methylpentanoate => (S)-3-Methyl-2-oxopentanoic acid. (R)-2,3-Dihydroxy-3-methylpentanoate <=> (S)-3-Methyl-2-oxopentanoic acid + H2O (R05070, EC 4.2.1.9). Catalysed by dihydroxy-acid dehydratase: ilvD.
Step 10: (S)-3-Methyl-2-oxopentanoic acid <=> L-Isoleucine. L-Isoleucine + 2-Oxoglutarate <=> (S)-3-Methyl-2-oxopentanoic acid + L-Glutamate (R02199, EC 2.6.1.42). Catalysed by branched-chain amino acid aminotransferase: ilvE.

Reaction sequence 2:
Step 1: L-Aspartate => 4-Phospho-L-aspartate. ATP + L-Aspartate <=> ADP + 4-Phospho-L-aspartate (R00480, EC 2.7.2.4). Catalysed by aspartate kinase: lysC (T1E_2399).
Step 2: 4-Phospho-L-aspartate => L-Aspartate 4-semialdehyde. L-Aspartate 4-semialdehyde + Orthophosphate + NADP+ <=> 4-Phospho-L-aspartate + NADPH + H+ (R02291, EC 1.2.1.11). Catalysed by aspartate-semialdehyde dehydrogenase: asd (T1E_0516).
Step 3: L-Aspartate 4-semialdehyde => (2S,4S)-4-Hydroxy-2,3,4,5-tetrahydrodipicolinate. L-Aspartate 4-semialdehyde + Pyruvate <=> (2S,4S)-4-Hydroxy-2,3,4,5-tetrahydrodipicolinate + H2O (R10147, EC 4.3.3.7). Catalysed by 4-hydroxy-tetrahydrodipicolinate synthase: dapA (T1E_0395), T1E_3586, T1E_5033.
Step 4: (2S,4S)-4-Hydroxy-2,3,4,5-tetrahydrodipicolinate => 2,3,4,5-Tetrahydrodipicolinate. 2,3,4,5-Tetrahydrodipicolinate + NAD+ + H2O <=> (2S,4S)-4-Hydroxy-2,3,4,5-tetrahydrodipicolinate + NADH + H+ (R04198, EC 1.17.1.8). Catalysed by 4-hydroxy-tetrahydrodipicolinate reductase: T1E_0652, dapB1 (T1E_4845). Alternatively: 2,3,4,5-Tetrahydrodipicolinate + NADP+ + H2O <=> (2S,4S)-4-Hydroxy-2,3,4,5-tetrahydrodipicolinate + NADPH + H+ (R04199, EC 1.17.1.8). Catalysed by 4-hydroxy-tetrahydrodipicolinate reductase: T1E_0652, dapB1.
Step 5: 2,3,4,5-Tetrahydrodipicolinate => N-Succinyl-2-L-amino-6-oxoheptanedioate. Succinyl-CoA + 2,3,4,5-Tetrahydrodipicolinate + H2O <=> CoA + N-Succinyl-2-L-amino-6-oxoheptanedioate (R04365, EC 2.3.1.117). Catalysed by 2,3,4,5-tetrahydropyridine-2,6-dicarboxylate N-succinyltransferase: T1E_4790.
Step 6: N-Succinyl-2-L-amino-6-oxoheptanedioate => N-Succinyl-LL-2,6-diaminoheptanedioate. N-Succinyl-LL-2,6-diaminoheptanedioate + 2-Oxoglutarate <=> N-Succinyl-2-L-amino-6-oxoheptanedioate + L-Glutamate (R04475, EC 2.6.1.17). Catalysed by acetylornithine/N-succinyldiaminopimelate aminotransferase: argD (T1E_2180); N-succinyldiaminopimelate aminotransferase: T1E_2562.
Step 7: N-Succinyl-LL-2,6-diaminoheptanedioate => LL-2,6-Diaminoheptanedioate. N-Succinyl-LL-2,6-diaminoheptanedioate + H2O <=> Succinate + LL-2,6-Diaminoheptanedioate (R02734, EC 3.5.1.18). Catalysed by succinyl-diaminopimelate desuccinylase: dapE (T1E_4785).
Step 8: LL-2,6-Diaminoheptanedioate <=> meso-2,6-Diaminoheptanedioate (R02735, EC 5.1.1.7). Catalysed by diaminopimelate epimerase: dapF (T1E_4399).
Step 9: meso-2,6-Diaminoheptanedioate => L-Lysine. meso-2,6-Diaminoheptanedioate <=> L-Lysine + CO2 (R00451, EC 4.1.1.20). Catalysed by diaminopimelate decarboxylase: lysA (T1E_0067), T1E_4400.

Reaction sequence 3 (genes listed for only part of it):
Step 1: L-Aspartate => 4-Phospho-L-aspartate. Reaction R00480 (lysC), as in step 1 of reaction sequence 2.
Step 2: 4-Phospho-L-aspartate => L-Aspartate 4-semialdehyde. Reaction R02291 (asd), as in step 2 of reaction sequence 2.
Step 3: L-Aspartate 4-semialdehyde => L-Homoserine. L-Homoserine + NAD+ <=> L-Aspartate 4-semialdehyde + NADH + H+ (R01773, EC 1.1.1.3). Catalysed by homoserine dehydrogenase: T1E_0771, hom (T1E_2848). Alternatively: L-Homoserine + NADP+ <=> L-Aspartate 4-semialdehyde + NADPH + H+ (R01775, EC 1.1.1.3). Catalysed by homoserine dehydrogenase: T1E_0771, hom.
Step 4: L-Homoserine => O-Succinyl-L-homoserine. Succinyl-CoA + L-Homoserine <=> CoA + O-Succinyl-L-homoserine (R01777, EC 2.3.1.46). Catalysed by homoserine O-acetyltransferase/O-succinyltransferase: metX (T1E_0169).
Step 5: O-Succinyl-L-homoserine => L-Cystathionine. O-Succinyl-L-homoserine + L-Cysteine <=> L-Cystathionine + Succinate (R03260, EC 2.5.1.48). Catalysed by cystathionine gamma-synthase: mTO1 (T1E_0776).
Step 6: From the product of step 3: L-Homoserine => O-Phospho-L-homoserine. ATP + L-Homoserine <=> ADP + O-Phospho-L-homoserine (R01771, EC 2.7.1.39). Catalysed by homoserine kinase type II: thrB (T1E_4759).
Step 7: O-Phospho-L-homoserine => L-Cystathionine. Reaction R13363. No gene is listed for this step.
Step 8: L-Cystathionine => L-Homocysteine. L-Cystathionine + H2O <=> L-Homocysteine + Ammonia + Pyruvate (R01286, EC 4.4.1.13). Catalysed by cysteine-S-conjugate beta-lyase: metC (T1E_2413), T1E_3207, T1E_3223.
Step 9: L-Homocysteine => L-Methionine. 5-Methyltetrahydrofolate + L-Homocysteine <=> Tetrahydrofolate + L-Methionine (R00946, EC 2.1.1.13). Catalysed by 5-methyltetrahydrofolate--homocysteine methyltransferase: metH (T1E_5305). Alternatively: 5-Methyltetrahydropteroyltri-L-glutamate + L-Homocysteine <=> Tetrahydropteroyltri-L-glutamate + L-Methionine (R04405, EC 2.1.1.14). Catalysed by 5-methyltetrahydropteroyltriglutamate--homocysteine methyltransferase: metE (T1E_2702), T1E_4809.

Reaction sequence 4:
Step 1: 5-Phospho-alpha-D-ribose 1-diphosphate => 1-(5-Phospho-D-ribosyl)-ATP. 1-(5-Phospho-D-ribosyl)-ATP + Diphosphate <=> ATP + 5-Phospho-alpha-D-ribose 1-diphosphate (R01071, EC 2.4.2.17). Catalysed by ATP phosphoribosyltransferase: hisG (T1E_5051); ATP phosphoribosyltransferase regulatory subunit: hisZ (T1E_2601).
Step 2: 1-(5-Phospho-D-ribosyl)-ATP => Phosphoribosyl-AMP. 1-(5-Phospho-D-ribosyl)-ATP + H2O <=> Phosphoribosyl-AMP + Diphosphate (R04035, EC 3.6.1.31). Catalysed by phosphoribosyl-ATP pyrophosphohydrolase: hisE (T1E_2470).
Step 3: Phosphoribosyl-AMP => 5-(5-Phospho-D-ribosylaminoformimino)-1-(5-phosphoribosyl)-imidazole-4-carboxamide. Phosphoribosyl-AMP + H2O <=> 5-(5-Phospho-D-ribosylaminoformimino)-1-(5-phosphoribosyl)-imidazole-4-carboxamide (R04037, EC 3.5.4.19). Catalysed by phosphoribosyl-AMP cyclohydrolase: hisI (T1E_2469).
Step 4: 5-(5-Phospho-D-ribosylaminoformimino)-1-(5-phosphoribosyl)-imidazole-4-carboxamide <=> N-(5'-Phospho-D-1'-ribulosylformimino)-5-amino-1-(5''-phospho-D-ribosyl)-4-imidazolecarboxamide (R04640, EC 5.3.1.16). Catalysed by phosphoribosylformimino-5-aminoimidazole carboxamide ribotide isomerase: hisA (T1E_2539).
Step 5: N-(5'-Phospho-D-1'-ribulosylformimino)-5-amino-1-(5''-phospho-D-ribosyl)-4-imidazolecarboxamide => D-erythro-1-(Imidazol-4-yl)glycerol 3-phosphate. N-(5'-Phospho-D-1'-ribulosylformimino)-5-amino-1-(5''-phospho-D-ribosyl)-4-imidazolecarboxamide + L-Glutamine <=> D-erythro-1-(Imidazol-4-yl)glycerol 3-phosphate + 1-(5'-Phosphoribosyl)-5-amino-4-imidazolecarboxamide + L-Glutamate (R04558, EC 4.3.2.10). Catalysed by imidazole glycerol-phosphate synthase subunit HisF: hisF (T1E_2540); imidazole glycerol-phosphate synthase subunit HisH: hisH (T1E_2537).
Step 6: D-erythro-1-(Imidazol-4-yl)glycerol 3-phosphate => 3-(Imidazol-4-yl)-2-oxopropyl phosphate. D-erythro-1-(Imidazol-4-yl)glycerol 3-phosphate <=> 3-(Imidazol-4-yl)-2-oxopropyl phosphate + H2O (R03457, EC 4.2.1.19). Catalysed by imidazoleglycerol-phosphate dehydratase: T1E_2536.
Step 7: 3-(Imidazol-4-yl)-2-oxopropyl phosphate => L-Histidinol phosphate. L-Histidinol phosphate + 2-Oxoglutarate <=> 3-(Imidazol-4-yl)-2-oxopropyl phosphate + L-Glutamate (R03243, EC 2.6.1.9). Catalysed by histidinol-phosphate aminotransferase: T1E_5049.
Step 8: L-Histidinol phosphate => L-Histidinol. L-Histidinol phosphate + H2O <=> L-Histidinol + Orthophosphate (R03013, EC 3.1.3.15). Catalysed by histidinol-phosphatase: impL2 (T1E_1066).
Step 9: L-Histidinol => L-Histidinal. L-Histidinol + NAD+ <=> L-Histidinal + NADH + H+ (R03012, EC 1.1.1.23). Catalysed by histidinol dehydrogenase: hisD (T1E_5050).
Step 10: L-Histidinal => L-Histidine. L-Histidinal + H2O + NAD+ <=> L-Histidine + NADH + H+ (R01163, EC 1.1.1.23). Catalysed by histidinol dehydrogenase: hisD.

Reaction sequence 5:
Step 1: Phosphoenolpyruvate + D-Erythrose 4-phosphate => 2-Dehydro-3-deoxy-D-arabino-heptonate 7-phosphate. Phosphoenolpyruvate + D-Erythrose 4-phosphate + H2O <=> 2-Dehydro-3-deoxy-D-arabino-heptonate 7-phosphate + Orthophosphate (R01826, EC 2.5.1.54). Catalysed by 3-deoxy-7-phosphoheptulonate synthase: dhs1 (T1E_0508), aroF (T1E_2437), T1E_5359.
Step 2: 2-Dehydro-3-deoxy-D-arabino-heptonate 7-phosphate => 3-Dehydroquinate. 2-Dehydro-3-deoxy-D-arabino-heptonate 7-phosphate <=> 3-Dehydroquinate + Orthophosphate (R03083, EC 4.2.3.4). Catalysed by 3-dehydroquinate synthase: aroB (T1E_0209).
Step 3: 3-Dehydroquinate => 3-Dehydroshikimate. 3-Dehydroquinate <=> 3-Dehydroshikimate + H2O (R03084, EC 4.2.1.10). Catalysed by 3-dehydroquinate dehydratase II: aroQ-1 (T1E_3728), T1E_3881, aroQ-2 (T1E_5273).
Step 4: 3-Dehydroshikimate => Shikimate. Shikimate + NADP+ <=> 3-Dehydroshikimate + NADPH + H+ (R02413, EC 1.1.1.25). Catalysed by shikimate dehydrogenase: aroE (T1E_0900), aroE1 (T1E_3880), T1E_3909.
Step 5: Shikimate => Shikimate 3-phosphate. ATP + Shikimate <=> ADP + Shikimate 3-phosphate (R02412, EC 2.7.1.71). Catalysed by shikimate kinase: aroK (T1E_0210).
Step 6: Shikimate 3-phosphate => 5-O-(1-Carboxyvinyl)-3-phosphoshikimate. Phosphoenolpyruvate + Shikimate 3-phosphate <=> Orthophosphate + 5-O-(1-Carboxyvinyl)-3-phosphoshikimate (R03460, EC 2.5.1.19). Catalysed by cyclohexadieny/prephenate dehydrogenase / 3-phosphoshikimate 1-carboxyvinyltransferase: T1E_3019.
Step 7: 5-O-(1-Carboxyvinyl)-3-phosphoshikimate => Chorismate. 5-O-(1-Carboxyvinyl)-3-phosphoshikimate <=> Chorismate + Orthophosphate (R01714, EC 4.2.3.5). Catalysed by chorismate synthase: aroC (T1E_1599).

Reaction sequence 6:
Step 1: Chorismate => Anthranilate. Chorismate + Ammonia <=> Anthranilate + Pyruvate + H2O (R00985, EC 4.1.3.27). Catalysed by anthranilate synthase component I: trpE (T1E_2136); anthranilate synthase component II: trpG (T1E_5221). Alternatively: Chorismate + L-Glutamine <=> Anthranilate + Pyruvate + L-Glutamate (R00986, EC 4.1.3.27). Catalysed by anthranilate synthase component I: trpE; anthranilate synthase component II: trpG.
Step 2: Anthranilate => N-(5-Phospho-D-ribosyl)anthranilate. N-(5-Phospho-D-ribosyl)anthranilate + Diphosphate <=> Anthranilate + 5-Phospho-alpha-D-ribose 1-diphosphate (R01073, EC 2.4.2.18). Catalysed by anthranilate phosphoribosyltransferase: trpD (T1E_5222).
Step 3: N-(5-Phospho-D-ribosyl)anthranilate <=> 1-(2-Carboxyphenylamino)-1-deoxy-D-ribulose 5-phosphate (R03509, EC 5.3.1.24). Catalysed by phosphoribosylanthranilate isomerase: T1E_0491.
Step 4: 1-(2-Carboxyphenylamino)-1-deoxy-D-ribulose 5-phosphate => Indoleglycerol phosphate. 1-(2-Carboxyphenylamino)-1-deoxy-D-ribulose 5-phosphate <=> Indoleglycerol phosphate + CO2 + H2O (R03508, EC 4.1.1.48). Catalysed by indole-3-glycerol phosphate synthase: trpC (T1E_5223).
Step 5: Indoleglycerol phosphate => L-Tryptophan. L-Serine + Indoleglycerol phosphate <=> L-Tryptophan + D-Glyceraldehyde 3-phosphate + H2O (R02722, EC 4.2.1.20). Catalysed by tryptophan synthase alpha chain: trpA (T1E_0907); tryptophan synthase beta chain: T1E_0908.

Reaction sequence 7:
Step 1: L-Glutamate => N-Acetyl-L-glutamate. Acetyl-CoA + L-Glutamate <=> CoA + N-Acetyl-L-glutamate (R00259, EC 2.3.1.1). Catalysed by glutamate N-acetyltransferase / amino-acid N-acetyltransferase: argJ (T1E_4365); amino-acid N-acetyltransferase: argA (T1E_4442).
Step 2: N-Acetyl-L-glutamate => N-Acetyl-L-glutamate 5-phosphate. ATP + N-Acetyl-L-glutamate <=> ADP + N-Acetyl-L-glutamate 5-phosphate (R02649, EC 2.7.2.8). Catalysed by acetylglutamate kinase: argB (T1E_4705).
Step 3: N-Acetyl-L-glutamate 5-phosphate => N-Acetyl-L-glutamate 5-semialdehyde. N-Acetyl-L-glutamate 5-semialdehyde + Orthophosphate + NADP+ <=> N-Acetyl-L-glutamate 5-phosphate + NADPH + H+ (R03443, EC 1.2.1.38). Catalysed by N-acetyl-gamma-glutamyl-phosphate reductase: argC (T1E_1793), T1E_5233.
Step 4: N-Acetyl-L-glutamate 5-semialdehyde => N-Acetylornithine. N-Acetylornithine + 2-Oxoglutarate <=> N-Acetyl-L-glutamate 5-semialdehyde + L-Glutamate (R02283, EC 2.6.1.11). Catalysed by acetylornithine/N-succinyldiaminopimelate aminotransferase: argD.
Step 5: N-Acetylornithine => L-Ornithine. N-Acetylornithine + H2O <=> Acetate + L-Ornithine (R00669, EC 3.5.1.16). Catalysed by acetylornithine deacetylase: T1E_2293, T1E_4441. Alternatively: N-Acetylornithine + L-Glutamate <=> L-Ornithine + N-Acetyl-L-glutamate (R02282, EC 2.3.1.35). Catalysed by glutamate N-acetyltransferase / amino-acid N-acetyltransferase: argJ.

Reaction sequence 8:
Step 1: Glycerone phosphate <=> D-Glyceraldehyde 3-phosphate. D-Glyceraldehyde 3-phosphate <=> Glycerone phosphate (R01015, EC 5.3.1.1). Catalysed by triosephosphate isomerase (TIM): tpiA (T1E_0642).
Step 2: D-Glyceraldehyde 3-phosphate <=> 3-Phospho-D-glyceroyl phosphate. D-Glyceraldehyde 3-phosphate + Orthophosphate + NAD+ <=> 3-Phospho-D-glyceroyl phosphate + NADH + H+ (R01061, EC 1.2.1.12). Catalysed by glyceraldehyde 3-phosphate dehydrogenase (phosphorylating): gap-2 (T1E_1224), gapA (T1E_1986).
Step 3: 3-Phospho-D-glyceroyl phosphate <=> 3-Phospho-D-glycerate. ATP + 3-Phospho-D-glycerate <=> ADP + 3-Phospho-D-glyceroyl phosphate (R01512, EC 2.7.2.3). Catalysed by phosphoglycerate kinase: pgk (T1E_1147).
Step 4: 3-Phospho-D-glycerate <=> 2-Phospho-D-glycerate. 2-Phospho-D-glycerate <=> 3-Phospho-D-glycerate (R01518, EC 5.4.2.12). Catalysed by 2,3-bisphosphoglycerate-independent phosphoglycerate mutase: pgm (T1E_0187).
Step 5: 2-Phospho-D-glycerate <=> Phosphoenolpyruvate. 2-Phospho-D-glycerate <=> Phosphoenolpyruvate + H2O (R00658, EC 4.2.1.11). Catalysed by enolase 1/2/3: eno (T1E_4963).
Step 6: Phosphoenolpyruvate => Pyruvate. ATP + Pyruvate <=> ADP + Phosphoenolpyruvate (R00200, EC 2.7.1.40). Catalysed by pyruvate kinase: pykA (T1E_0216), ttuE (T1E_3076).

Reaction sequence 9:
Step 1: D-Fructose 6-phosphate + D-Glyceraldehyde 3-phosphate <=> D-Erythrose 4-phosphate + D-Xylulose 5-phosphate (R01067, EC 2.2.1.1). Catalysed by transketolase: T1E_1145.
Step 2: D-Erythrose 4-phosphate + D-Fructose 6-phosphate <=> Sedoheptulose 7-phosphate + D-Glyceraldehyde 3-phosphate. Sedoheptulose 7-phosphate + D-Glyceraldehyde 3-phosphate <=> D-Erythrose 4-phosphate + D-Fructose 6-phosphate (R08575, EC 2.2.1.2). Catalysed by transaldolase: tal (T1E_1243).
Step 3: Sedoheptulose 7-phosphate + D-Glyceraldehyde 3-phosphate <=> D-Ribose 5-phosphate + D-Xylulose 5-phosphate (R01641, EC 2.2.1.1). Catalysed by transketolase: T1E_1145.
Step 4: D-Xylulose 5-phosphate <=> D-Ribulose 5-phosphate. D-Ribulose 5-phosphate <=> D-Xylulose 5-phosphate (R01529, EC 5.1.3.1). Catalysed by ribulose-phosphate 3-epimerase: rpe (T1E_2138).
Step 5: D-Ribulose 5-phosphate <=> D-Ribose 5-phosphate. D-Ribose 5-phosphate <=> D-Ribulose 5-phosphate (R01056, EC 5.3.1.6). Catalysed by ribose 5-phosphate isomerase A: rpiA (T1E_4478).

Reaction sequence 10:
Step 1: 3-Phospho-D-glycerate <=> 3-Phosphonooxypyruvate. 3-Phospho-D-glycerate + NAD+ <=> 3-Phosphonooxypyruvate + NADH + H+ (R01513, EC 1.1.1.95). Catalysed by D-3-phosphoglycerate dehydrogenase / 2-oxoglutarate reductase: gyaR (T1E_3382), serA (T1E_4473).
Step 2: 3-Phosphonooxypyruvate <=> O-Phospho-L-serine. O-Phospho-L-serine + 2-Oxoglutarate <=> 3-Phosphonooxypyruvate + L-Glutamate (R04173, EC 2.6.1.52). Catalysed by phosphoserine aminotransferase: serC (T1E_3017).
Step 3: O-Phospho-L-serine => L-Serine. O-Phospho-L-serine + H2O <=> L-Serine + Orthophosphate (R00582, EC 3.1.3.3). Catalysed by phosphoserine phosphatase: serB (T1E_0613).

Reaction sequence 11:
Step 1: Chorismate <=> Prephenate (R01715, EC 5.4.99.5). Catalysed by chorismate mutase / prephenate dehydratase: pheA (T1E_3018).
Step 2: Prephenate => Phenylpyruvate. Prephenate <=> Phenylpyruvate + H2O + CO2 (R01373, EC 4.2.1.51). Catalysed by chorismate mutase / prephenate dehydratase: pheA.
Step 3: Phenylpyruvate => L-Phenylalanine. L-Phenylalanine + 2-Oxoglutarate <=> Phenylpyruvate + L-Glutamate (R00694, EC 2.6.1.1, 2.6.1.57, 2.6.1.9). Catalysed by aspartate aminotransferase: aatB (T1E_4863); histidinol-phosphate aminotransferase: T1E_5049; aromatic-amino-acid transaminase: tyrB (T1E_2272), tyrA (T1E_5022).

Reaction sequence 12:
Step 1: Chorismate => Prephenate. Reaction R01715 (pheA), as in step 1 of reaction sequence 11.
Step 2: Prephenate => L-Arogenate. Oxaloacetate + L-Arogenate <=> L-Aspartate + Prephenate (R01731, EC 2.6.1.57). Catalysed by aromatic-amino-acid transaminase: tyrB, tyrA.
Step 3: L-Arogenate => L-Tyrosine. L-Arogenate + NAD+ <=> L-Tyrosine + CO2 + NADH + H+ (R00732, EC 1.3.1.43). Catalysed by cyclohexadieny/prephenate dehydrogenase / 3-phosphoshikimate 1-carboxyvinyltransferase: T1E_3019.

Reaction sequence 13:
Step 1: Oxaloacetate + Acetyl-CoA => Citrate. Citrate + CoA <=> Acetyl-CoA + H2O + Oxaloacetate (R00351, EC 2.3.3.1, 2.3.3.5). Catalysed by citrate synthase: gltA (T1E_0434); 2-methylcitrate synthase: prpC (T1E_5347).
Step 2: Citrate => Isocitrate. Citrate <=> cis-Aconitate + H2O (R01325, EC 4.2.1.3). Catalysed by aconitate hydratase: acnA (T1E_5164); aconitate hydratase 2 / 2-methylisocitrate dehydratase: acnB (T1E_5343). Then: Isocitrate <=> cis-Aconitate + H2O (R01900, EC 4.2.1.3). Catalysed by aconitate hydratase: acnA; aconitate hydratase 2 / 2-methylisocitrate dehydratase: acnB. Alternatively: Citrate <=> Isocitrate (R01324, EC 4.2.1.3). Catalysed by aconitate hydratase: acnA; aconitate hydratase 2 / 2-methylisocitrate dehydratase: acnB.
Step 3: Isocitrate => 2-Oxoglutarate. Isocitrate + NADP+ <=> Oxalosuccinate + NADPH + H+ (R01899, EC 1.1.1.42). Catalysed by isocitrate dehydrogenase: icd (T1E_0537), T1E_0538. Then: Oxalosuccinate <=> 2-Oxoglutarate + CO2 (R00268, EC 1.1.1.42). Catalysed by isocitrate dehydrogenase: icd, T1E_0538. Alternatively: Isocitrate + NADP+ <=> 2-Oxoglutarate + CO2 + NADPH + H+ (R00267, EC 1.1.1.42). Catalysed by isocitrate dehydrogenase: icd, T1E_0538.

Reaction sequence 14:
Step 1: L-Glutamate => L-Glutamyl 5-phosphate. ATP + L-Glutamate <=> ADP + L-Glutamyl 5-phosphate (R00239, EC 2.7.2.11). Catalysed by glutamate 5-kinase: proB (T1E_0746).
Step 2: L-Glutamyl 5-phosphate => L-Glutamate 5-semialdehyde. L-Glutamate 5-semialdehyde + Orthophosphate + NADP+ <=> L-Glutamyl 5-phosphate + NADPH + H+ (R03313, EC 1.2.1.41). Catalysed by glutamate-5-semialdehyde dehydrogenase: proA (T1E_3688).
Step 3: L-Glutamate 5-semialdehyde => (S)-1-Pyrroline-5-carboxylate. L-Glutamate 5-semialdehyde <=> (S)-1-Pyrroline-5-carboxylate + H2O (R03314). Non-enzymatic.
Step 4: (S)-1-Pyrroline-5-carboxylate => L-Proline. L-Proline + NADP+ <=> (S)-1-Pyrroline-5-carboxylate + NADPH + H+ (R01251, EC 1.5.1.2). Catalysed by pyrroline-5-carboxylate reductase: proC (T1E_0167).

Reaction sequence 15:
Step 1: Carbamoyl phosphate + L-Ornithine => L-Citrulline. Carbamoyl phosphate + L-Ornithine <=> Orthophosphate + L-Citrulline (R01398, EC 2.1.3.3). Catalysed by ornithine carbamoyltransferase: argI (T1E_1977), argF (T1E_4511).
Step 2: L-Citrulline + L-Aspartate => N-(L-Arginino)succinate. ATP + L-Citrulline + L-Aspartate <=> AMP + Diphosphate + N-(L-Arginino)succinate (R01954, EC 6.3.4.5). Catalysed by argininosuccinate synthase: argG (T1E_1829).
Step 3: N-(L-Arginino)succinate => L-Arginine + Fumarate. N-(L-Arginino)succinate <=> Fumarate + L-Arginine (R01086, EC 4.3.2.1). Catalysed by argininosuccinate lyase: T1E_3779.

Reaction sequence 16:
Step 1: L-Serine => O-Acetyl-L-serine. L-Serine + Acetyl-CoA <=> O-Acetyl-L-serine + CoA (R00586, EC 2.3.1.30). Catalysed by serine O-acetyltransferase: T1E_1087, cysE (T1E_1850), T1E_4164, srpH (T1E_4630).
Step 2: O-Acetyl-L-serine + Hydrogen sulfide => L-Cysteine. O-Acetyl-L-serine + Hydrogen sulfide <=> L-Cysteine + Acetate (R00897, EC 2.5.1.47). Catalysed by cysteine synthase: T1E_3114.

Reaction sequence 17:
Step 1: Chorismate => Prephenate. Reaction R01715 (pheA), as in step 1 of reaction sequence 11.
Step 2: Prephenate => 3-(4-Hydroxyphenyl)pyruvate. Prephenate + NAD+ <=> 3-(4-Hydroxyphenyl)pyruvate + CO2 + NADH + H+ (R01728, EC 1.3.1.12). Catalysed by cyclohexadieny/prephenate dehydrogenase / 3-phosphoshikimate 1-carboxyvinyltransferase: T1E_3019.
Step 3: 3-(4-Hydroxyphenyl)pyruvate => L-Tyrosine. L-Tyrosine + 2-Oxoglutarate <=> 3-(4-Hydroxyphenyl)pyruvate + L-Glutamate (R00734, EC 2.6.1.1, 2.6.1.57, 2.6.1.9). Catalysed by aspartate aminotransferase: aatB; histidinol-phosphate aminotransferase: T1E_5049; aromatic-amino-acid transaminase: tyrB, tyrA.

Reaction sequence 18 (genes listed for only part of it):
Step 1: Pyruvate => (R)-2-Methylmalate. Reaction R07399. No gene is listed for this step.
Step 2: (R)-2-Methylmalate => 2-Methylmaleate. (R)-2-Methylmalate <=> 2-Methylmaleate + H2O (R03896, EC 4.2.1.35). Catalysed by 3-isopropylmalate/(R)-2-methylmalate dehydratase large subunit: leuC (T1E_0512); 3-isopropylmalate/(R)-2-methylmalate dehydratase small subunit: leuD (T1E_0513).
Step 3: 2-Methylmaleate => D-erythro-3-Methylmalate. 2-Methylmaleate + H2O <=> D-erythro-3-Methylmalate (R03898, EC 4.2.1.35). Catalysed by 3-isopropylmalate/(R)-2-methylmalate dehydratase large subunit: leuC; 3-isopropylmalate/(R)-2-methylmalate dehydratase small subunit: leuD.
Step 4: D-erythro-3-Methylmalate => 2-Oxobutanoate. 2-Oxobutanoate + CO2 + NADH + H+ <=> D-erythro-3-Methylmalate + NAD+ (R00994, EC 1.1.1.85). Catalysed by 3-isopropylmalate dehydrogenase: leuB (T1E_0515).

Further reactions:
  N-Acetyl-L-citrulline => L-Citrulline. N-Acetyl-L-citrulline + H2O <=> Acetate + L-Citrulline (R09107, EC 3.5.1.16). Catalysed by acetylornithine deacetylase: T1E_2293, T1E_4441.
  L-Threonine => 2-Oxobutanoate. L-Threonine <=> 2-Oxobutanoate + Ammonia (R00996, EC 4.3.1.19). Catalysed by threonine dehydratase: ilvA (T1E_0112), T1E_1031, T1E_4479; L-serine/L-threonine ammonia-lyase: sds (T1E_3817).
  L-Methionine => S-Adenosyl-L-methionine. Orthophosphate + Diphosphate + S-Adenosyl-L-methionine <=> ATP + L-Methionine + H2O (R00177, EC 2.5.1.6). Catalysed by S-adenosylmethionine synthetase: metK (T1E_1143).
  S-Adenosyl-L-homocysteine => S-Ribosyl-L-homocysteine. S-Adenosyl-L-homocysteine + H2O <=> S-Ribosyl-L-homocysteine + Adenine (R00194, EC 3.2.2.9). Catalysed by adenosylhomocysteine nucleosidase: T1E_5621.
  L-Cystathionine => L-Cysteine. L-Cystathionine + H2O <=> L-Cysteine + Ammonia + 2-Oxobutanoate (R01001, EC 4.4.1.1). Catalysed by cystathionine gamma-lyase: T1E_3138.
  O-Phospho-L-homoserine => L-Threonine. O-Phospho-L-homoserine + H2O <=> L-Threonine + Orthophosphate (R01466, EC 4.2.3.1). Catalysed by threonine synthase: thrC (T1E_0773), T1E_2849.
  D-Fructose 1,6-bisphosphate <=> D-Glyceraldehyde 3-phosphate. D-Fructose 1,6-bisphosphate <=> Glycerone phosphate + D-Glyceraldehyde 3-phosphate (R01068, EC 4.1.2.13). Catalysed by fructose-bisphosphate aldolase, class II: fda (T1E_1150).
  L-Arogenate => L-Phenylalanine. L-Arogenate <=> L-Phenylalanine + H2O + CO2 (R00691, EC 4.2.1.51). Catalysed by chorismate mutase / prephenate dehydratase: pheA.
  D-Ribose 5-phosphate => 5-Phospho-alpha-D-ribose 1-diphosphate. ATP + D-Ribose 5-phosphate <=> AMP + 5-Phospho-alpha-D-ribose 1-diphosphate (R01049, EC 2.7.6.1). Catalysed by ribose-phosphate pyrophosphokinase: prs2 (T1E_2744), prsA (T1E_5698).
  L-Aspartate 4-semialdehyde => L-2,4-Diaminobutanoate. L-Glutamate + L-Aspartate 4-semialdehyde <=> 2-Oxoglutarate + L-2,4-Diaminobutanoate (R06977, EC 2.6.1.76). Catalysed by diaminobutyrate-2-oxoglutarate transaminase: rhbA (T1E_0455).
  Pyruvate => Oxaloacetate. ATP + Pyruvate + HCO3- <=> ADP + Orthophosphate + Oxaloacetate (R00344, EC 6.4.1.1). Catalysed by pyruvate carboxylase subunit A: T1E_3965; pyruvate carboxylase subunit B: T1E_3966.
  3-Methyl-2-oxobutanoic acid => alpha-Isopropylmalate. alpha-Isopropylmalate + CoA <=> Acetyl-CoA + 3-Methyl-2-oxobutanoic acid + H2O (R01213, EC 2.3.3.13). Catalysed by 2-isopropylmalate synthase: T1E_1026, T1E_2002.
  alpha-Isopropylmalate => (2R,3S)-3-Isopropylmalate. (2R,3S)-3-Isopropylmalate <=> alpha-Isopropylmalate (R10170, EC 4.2.1.33). Catalysed by 3-isopropylmalate/(R)-2-methylmalate dehydratase large subunit: leuC; 3-isopropylmalate/(R)-2-methylmalate dehydratase small subunit: leuD.
  (2R,3S)-3-Isopropylmalate => 4-Methyl-2-oxopentanoate. (2R,3S)-3-Isopropylmalate + NAD+ <=> 4-Methyl-2-oxopentanoate + CO2 + NADH + H+ (R10052, EC 1.1.1.85). Catalysed by 3-isopropylmalate dehydrogenase: leuB.
  L-Aspartate <=> Oxaloacetate. L-Aspartate + 2-Oxoglutarate <=> Oxaloacetate + L-Glutamate (R00355, EC 2.6.1.1). Catalysed by aspartate aminotransferase: aatB.
  L-Aspartate => L-Asparagine. ATP + L-Aspartate + L-Glutamine + H2O <=> AMP + Diphosphate + L-Asparagine + L-Glutamate (R00578, EC 6.3.5.4). Catalysed by asparagine synthase (glutamine-hydrolysing): asnB (T1E_1688).
  L-Glutamate => L-Glutamine. ATP + L-Glutamate + Ammonia <=> ADP + Orthophosphate + L-Glutamine (R00253, EC 6.3.1.2). Catalysed by glutamine synthetase: glnA (T1E_0178), puuA (T1E_0852), T1E_1075, T1E_1260, glnT (T1E_2050), T1E_4014, T1E_4443, T1E_4444, T1E_5097.
  L-Glutamine => L-Glutamate. 2 L-Glutamate + NADP+ <=> L-Glutamine + 2-Oxoglutarate + NADPH + H+ (R00114, EC 1.4.1.13). Catalysed by glutamate synthase (NADPH) large chain: gltB (T1E_0207); glutamate synthase (NADPH) small chain: gltD (T1E_0206).
  L-Threonine <=> Glycine. L-Threonine <=> Glycine + Acetaldehyde (R00751, EC 4.1.2.48). Catalysed by threonine aldolase: T1E_3551.
  Glycine <=> L-Serine. 5,10-Methylenetetrahydrofolate + Glycine + H2O <=> Tetrahydrofolate + L-Serine (R00945, EC 2.1.2.1). Catalysed by glycine hydroxymethyltransferase: glyA (T1E_0766), glyA-1 (T1E_3549), T1E_5528.
  L-Serine => Pyruvate. L-Serine <=> Pyruvate + Ammonia (R00220, EC 4.3.1.17, 4.3.1.19). Catalysed by L-serine dehydratase: T1E_1079, T1E_1963, T1E_2544; threonine dehydratase: ilvA, T1E_1031, T1E_4479; L-serine/L-threonine ammonia-lyase: sds.
  L-Ornithine => L-Proline. L-Ornithine <=> L-Proline + Ammonia (R00671, EC 4.3.1.12). Catalysed by ornithine cyclodeaminase: arcB (T1E_0019).
  2-Oxoglutarate <=> L-Glutamate. L-Alanine + 2-Oxoglutarate <=> Pyruvate + L-Glutamate (R00258, EC 2.6.1.2). Catalysed by alanine-synthesizing transaminase: yfbQ (T1E_1485).
  (S)-1-Pyrroline-5-carboxylate => L-Proline. L-Proline + NAD+ <=> (S)-1-Pyrroline-5-carboxylate + NADH + H+ (R01248, EC 1.5.1.2). Catalysed by pyrroline-5-carboxylate reductase: proC.
  O-Phospho-L-serine => L-Cysteine. O-Phospho-L-serine + Hydrogen sulfide <=> L-Cysteine + Orthophosphate (R07274, EC 2.5.1.47). Catalysed by cysteine synthase: T1E_3114.
  L-Phenylalanine => L-Tyrosine. Tetrahydrobiopterin + L-Phenylalanine + Oxygen <=> Dihydrobiopterin + L-Tyrosine + H2O (R01795, EC 1.14.16.1). Catalysed by phenylalanine-4-hydroxylase: phhA (T1E_4057).
  O-Acetyl-L-serine => S-Sulfo-L-cysteine. O-Acetyl-L-serine + Thiosulfate <=> S-Sulfo-L-cysteine + Acetate (R03132, EC 2.5.1.144). Catalysed by S-sulfo-L-cysteine synthase (O-acetyl-L-serine-dependent): cysM (T1E_3668).
  L-Histidinol => L-Histidine. L-Histidinol + 2 NAD+ + H2O <=> L-Histidine + 2 NADH + 2 H+ (R01158, EC 1.1.1.23). Catalysed by histidinol dehydrogenase: hisD.
  L-Leucine <=> 4-Methyl-2-oxopentanoate. L-Leucine + 2-Oxoglutarate <=> 4-Methyl-2-oxopentanoate + L-Glutamate (R01090, EC 2.6.1.42). Catalysed by branched-chain amino acid aminotransferase: ilvE.

This pathway is Biosynthesis of amino acids - Pseudomonas putida DOT-T1E.
KEGG pathway ppx01230
Class: Pathway map

This map presents a modular architecture of the biosynthesis pathways of twenty amino acids, which may be viewed as consisting of the core part and its extensions. The core part is the KEGG module for conversion of three-carbon compounds from glyceraldehyde-3P to pyruvate, together with the pathways around serine and glycine. This KEGG module is the most conserved one in the KEGG MODULE database and is found in almost all the completely sequenced genomes. The extensions are the pathways containing the reaction modules RM001, RM033, RM032, and RM002 for biosynthesis of branched-chain amino acids (left) and basic amino acids (bottom), and the pathways for biosynthesis of histidine and aromatic amino acids (top right). It is interesting to note that the so-called essential amino acids that cannot be synthesized in human and other organisms generally appear in these extensions. Furthermore, the bottom extension of basic amino acids appears to be most divergent containing multiple pathways for lysine biosynthesis and multiple gene sets for arginine biosynthesis.

Modules complete in this genome:
  Valine/isoleucine biosynthesis, pyruvate => valine / 2-oxobutanoate => isoleucine (M00019)
  Serine biosynthesis, glycerate-3P => serine (M00020)
  Cysteine biosynthesis, serine => cysteine (M00021)
  Shikimate pathway, phosphoenolpyruvate + erythrose-4P => chorismate (M00022)
  Tryptophan biosynthesis, chorismate => tryptophan (M00023)
  Phenylalanine biosynthesis, chorismate => phenylpyruvate => phenylalanine (M00024)
  Histidine biosynthesis, PRPP => histidine (M00026)
  Ornithine biosynthesis, glutamate => ornithine (M00028)
  Tyrosine biosynthesis, chorismate => arogenate => tyrosine (M00040)
  Citrate cycle, first carbon oxidation, oxaloacetate => 2-oxoglutarate (M00010)
  Glycolysis, core module involving three-carbon compounds (M00002)
  PRPP biosynthesis, ribose-5P => PRPP (M00005)
  Pentose phosphate pathway, non-oxidative phase, fructose-6P => ribose-5P (M00007)
  Proline biosynthesis, glutamate => proline (M00015)
  Lysine biosynthesis, succinyl-DAP pathway, aspartate => lysine (M00016)
  Methionine biosynthesis, aspartate => homoserine => methionine (M00017)
  Threonine biosynthesis, aspartate => homoserine => threonine (M00018)
  Isoleucine biosynthesis, threonine => 2-oxobutanoate => isoleucine (M00570)
  Leucine biosynthesis, 2-oxoisovalerate => 2-oxoisocaproate (M00432)
  Arginine biosynthesis, ornithine => arginine (M00844)
